AGORA2 Helicobacter pylori Hp H 9: Pyruvate metabolism
Organism: Helicobacter pylori Hp H 9
7 reactions and 13 genes.
Reactions are grouped by the subsystem they have in other AGORA2 strains.

- Acetyl-CoA + Carboxybiotin-carboxyl-carrier protein => Holocarboxylase (biotin covalent bound to Lys residue of apoC) + Malonyl-CoA in the cytoplasm. Acetyl-CoA:carbon-dioxide ligase (ADP-forming) (EC 6.4.1.2), encoded by AYS65_RS02595 and AYS65_RS04915.
- Acyl coenzyme A + H2O <=> R total + CoA + 2 H+ in the cytoplasm. Acyl-CoA hydrolase, encoded by AYS65_RS04620.
- (R)-Acetoin <=> (S)-Acetoin in the cytoplasm. (R)-Acetoin racemase, encoded by AYS65_RS07320 or WP_000861472.1.
- NAD+ + (S)-2-Hydroxyglutarate <=> 2-Oxoglutarate + H+ + NADH in the cytoplasm. (S)-alpha-hydroxyglutarate dehydrogenase, encoded by AYS65_RS00420 or WP_000285094.1.
- D-Glyceraldehyde + H+ + NADH <=> Glycerol + NAD+ in the cytoplasm. alcohol dehydrogenase (glycerol) (EC 1.1.1.1), encoded by AYS65_RS03410.
- Acetyl-CoA + CO2 + Reduced ferredoxin <=> CoA + Oxidized ferredoxin + H+ + Pyruvate in the cytoplasm. Pyruvate-flavodoxin oxidoreductase (EC 1.2.7.-) (EC 1.2.7.1), encoded by AYS65_RS05215 or AYS65_RS05230 or AYS65_RS05225 or AYS65_RS05220.
- 2-Oxobutanoate + H+ + Pyruvate => (S)-2-Aceto-2-hydroxybutanoate + CO2 in the cytoplasm. 2-aceto-2-hydroxybutanoate synthase (EC 2.2.1.6), encoded by WP_000751291.1.